Polyketide sugar unit biosynthesis in Mycobacterium tuberculosis KZN 605
Subsystem of Path2Models BMID000000142107, a genome-scale metabolic model of Mycobacterium tuberculosis KZN 605. It holds 4 reactions and 5 genes.
The model assigns no subsystems; reactions are grouped by the KEGG pathway of their KEGG reaction, so a group may be only a fragment of its pathway. Arrows are two-way because the pipeline did not curate directions.

1. dTDP-6-deoxy-L-talose:NADP+ 4-oxidoreductase (MNXR19172_i), EC 1.1.1.133, 1.1.1.134
   H(+) + dTDP-4-dehydro-6-deoxy-L-mannose(2-) + NADPH <=> NADP(+) + dTDP-6-deoxy-beta-L-mannose  (intracellular)
   Genes: TBXG_003294

2. dTDP-4-dehydro-6-deoxy-D-glucose 3,5-epimerase (MNXR20325_i), EC 5.1.3.13
   dTDP-4-dehydro-6-deoxy-L-mannose(2-) <=> dTDP-4-dehydro-6-deoxy-alpha-D-glucose  (intracellular)
   Genes: TBXG_003485

3. dTDPglucose 4,6-hydro-lyase (MNXR5009_i), EC 4.2.1.46
   H2O + dTDP-4-dehydro-6-deoxy-alpha-D-glucose <=> dTDP-alpha-D-glucose  (intracellular)
   Genes: TBXG_003484 or TBXG_003801

4. dTTP:alpha-D-glucose-1-phosphate thymidylyltransferase (MNXR31449_i), EC 2.7.7.24, 2.7.7.33
   H(+) + diphosphate(3-) + dTDP-alpha-D-glucose <=> H(+) + dTTP(3-) + alpha-D-glucose 1-phosphate(2-)  (intracellular)
   Genes: TBXG_000336

Genes: TBXG_003294, TBXG_003485, TBXG_003484, TBXG_003801, TBXG_000336